One subsystem of AGORA2 Clostridiaceae nov ERR2221328, a genome-scale metabolic model of Clostridiaceae nov ERR2221328, version 2.01: 4 reactions and 5 genes.

1. Adenine Phosphoribosyltransferase, EC 2.4.2.7, 2.4.2.8
   Adenine + 5-Phospho-alpha-D-ribose 1-diphosphate → AMP + Diphosphate  (cytosol)
   Genes: ERR2221328.contigs.RAST.CDS.2668
   Rhea 16612; KEGG R00190; MetaNetX MNXR95482

2. Guanine Phosphoribosyltransferase, EC 2.4.2.22, 2.4.2.7, 2.4.2.8
   Guanine + 5-Phospho-alpha-D-ribose 1-diphosphate → GMP + Diphosphate  (cytosol)
   Genes: ERR2221328.contigs.RAST.CDS.54 or ERR2221328.contigs.RAST.CDS.2690
   Rhea 25427; KEGG R01229; MetaNetX MNXR100409

3. Hypoxanthine Phosphoribosyltransferase (Hypoxanthine), EC 2.4.2.8
   Hypoxanthine + 5-Phospho-alpha-D-ribose 1-diphosphate → IMP + Diphosphate  (cytosol)
   Genes: ERR2221328.contigs.RAST.CDS.2690 or ERR2221328.contigs.RAST.CDS.54
   Rhea 17976; KEGG R01132; MetaNetX MNXR100752

4. uracil phosphoribosyltransferase, EC 2.4.2.9
   5-Phospho-alpha-D-ribose 1-diphosphate + uracil → Diphosphate + UMP  (cytosol)
   Genes: (ERR2221328.contigs.RAST.CDS.2582 or ERR2221328.contigs.RAST.CDS.2927) and ERR2221328.contigs.RAST.CDS.2582
   KEGG R00966; MetaNetX MNXR105142

Subsystem: Nucleotide salvage pathway